One subsystem of Anaerostipes caccae DSM 14662 (cgj-tang/MAMBO_MCMC_run), a genome-scale metabolic model of Anaerostipes caccae L1-92: 21 reactions and 29 genes.
The model file names no subsystems; reactions are grouped by the subsystem or pathway that their identifiers have in BiGG, VMH, KEGG or MetaCyc, so a group may be only a fragment of its pathway.

1. acyl-CoA dehydrogenase (Isobutiryl-CoA), EC 1.3.8.1
   2 isobutyryl-CoA(4-) + O2 -> 2 2-Methylprop-2-enoyl-CoA + 2 H2O  (cytosol)
   Genes: 0000000.0.peg.1351 [g64] or (0000000.0.peg.2752 [g65] and 0000000.0.peg.2755 [g66]) or 0000000.0.peg.3206 [g67] or 0000000.0.peg.342 [g68] or 0000000.0.peg.545 [g69] or 0000000.0.peg.594 [g70]

2. dihydroxy-acid dehydratase (2,3-dihydroxy-3-methylbutanoate), EC 4.2.1.9
   (R)-2,3-Dihydroxy-3-methylbutanoate -> 3-methyl-2-oxobutanoate + H2O  (cytosol)
   Genes: 411490.6.peg.1245 [g256] and 411490.6.peg.2148 [g257]

3. 3-methyl-2-oxobutanoate synthase, EC 2.3.3.13, 4.1.3.12
   3-Carboxy-3-hydroxy-4-methylpentanoate + CoA + H+ <-> 3-methyl-2-oxobutanoate + Acetyl-CoA + H2O  (cytosol)
   Genes: 411490.6.peg.3285 [g8]

4. valine transaminase, EC 2.6.1.42
   2-Oxoglutarate + L-valine <-> 3-methyl-2-oxobutanoate + L-glutamate(1-)  (cytosol)
   Genes: 411490.6.peg.153 [g526]

5. isoleucine transaminase, EC 2.6.1.42
   2-Oxoglutarate + L-isoleucine <-> 3-methyl-2-oxopentanoate + L-glutamate(1-)  (cytosol)
   Genes: 411490.6.peg.153 [g526]

6. leucine transaminase, EC 2.6.1.6
   2-Oxoglutarate + L-leucine <-> 4-methyl-2-oxopentanoate + L-glutamate(1-)  (cytosol)
   Genes: 411490.6.peg.153 [g526]

7. 3-isopropylmalate dehydrogenase (EC 1.1.1.85)
   3-Carboxy-2-hydroxy-4-methylpentanoate + NAD+ <-> 3-Carboxy-4-methyl-2-oxopentanoate + H+ + NADH  (cytosol)
   Genes: 411490.6.peg.1244 [g536]

8. 2-Oxo-4-methyl-3-carboxypentanoate decarboxylation, EC 1.1.1.85
   3-Carboxy-4-methyl-2-oxopentanoate + H+ -> 4-methyl-2-oxopentanoate + CO2  (cytosol)

9. 3-isopropylmalate dehydratase, EC 4.2.1.33
   3-Carboxy-2-hydroxy-4-methylpentanoate <-> 2-Isopropylmaleate + H2O  (cytosol)
   Genes: (411490.6.peg.3249 [g537] and 411490.6.peg.3250 [g538]) or (411490.6.peg.3251 [g539] and 411490.6.peg.3252 [g540])

10. 2-isopropylmalate hydratase, EC 4.2.1.33
   2-Isopropylmaleate + H2O <-> 3-Carboxy-3-hydroxy-4-methylpentanoate  (cytosol)
   Genes: 0000000.0.peg.3249 [g541] and 0000000.0.peg.3250 [g542] and 0000000.0.peg.3251 [g543] and 0000000.0.peg.3252 [g544]

11. ketol-acid reductoisomerase (2,3-dihydroxy-3-methylbutanoate), EC 1.1.1.86
   (R)-2,3-Dihydroxy-3-methylbutanoate + NADP+ <-> (S)-2-Acetolactate + H+ + NADPH  (cytosol)
   Genes: 411490.6.peg.1417 [g545]

12. (S)-2-Acetolactate isomerase, EC 5.4.99.3, 1.1.1.86
   (S)-2-Acetolactate <-> 2-Oxo-3-hydroxyisovalerate  (cytosol)
   Genes: 0000000.0.peg.1417 [g1]

13. ketol-acid reductoisomerase (2,3-dihydroxy-3-methylbutanoate), EC 1.1.1.86
   (R)-2,3-Dihydroxy-3-methylbutanoate + NADP+ <-> 2-Oxo-3-hydroxyisovalerate + H+ + NADPH  (cytosol)
   Genes: 411490.6.peg.1417 [g545]

14. 3-oxoacid CoA-transferase (Succinyl-CoA: acetoacetate), EC 2.8.3.5
   acetoacetate + Succinyl-CoA <-> Acetoacetyl-CoA + Succinate  (cytosol)
   Genes: 0000000.0.peg.3184 [g670]

15. L-threonine deaminase, EC 4.3.1.19
   L-threonine -> 2-Oxobutanoate + Ammonium  (cytosol)
   Genes: 411490.6.peg.420 [g861]

16. (S)-2-Aceto-2-hydroxybutanoate pyruvate-lyase (carboxylating), EC 2.2.1.6
   2-Oxobutanoate + Hydroxy ethyl Thiamin diphosphate <-> (S)-2-Aceto-2-hydroxybutanoate + Thiamine diphosphate  (cytosol)
   Genes: (411490.6.peg.1416 [g56] and (411490.6.peg.1246 [g57] or 411490.6.peg.1812 [g58])) or (411490.6.peg.348 [g59] and 411490.6.peg.349 [g60])

17. (S)-2-Aceto-2-hydroxybutanoate isomerase, EC 1.1.1.86, 5.4.99.3
   (S)-2-Aceto-2-hydroxybutanoate <-> (R)-3-Hydroxy-3-methyl-2-oxopentanoate  (cytosol)
   Genes: 0000000.0.peg.1417 [g1]

18. (R)-2,3-Dihydroxy-3-methylpentanoate:NADP+ oxidoreductase, EC 1.1.1.86
   (R)-2,3-Dihydroxy-3-methylpentanoate + NADP+ <-> (R)-3-Hydroxy-3-methyl-2-oxopentanoate + H+ + NADPH  (cytosol)
   Genes: 0000000.0.peg.1417 [g1]

19. ketol-acid reductoisomerase (2-Acetolactate), EC 1.1.1.86
   (S)-2-Aceto-2-hydroxybutanoate + H+ + NADPH <-> (R)-2,3-Dihydroxy-3-methylpentanoate + NADP+  (cytosol)
   Genes: 411490.6.peg.1417 [g545]

20. Dihydroxy-acid dehydratase (2,3-dihydroxy-3-methylpentanoate), EC 4.2.1.9
   (R)-2,3-Dihydroxy-3-methylpentanoate -> 3-methyl-2-oxopentanoate + H2O  (cytosol)
   Genes: 411490.6.peg.1245 [g256] and 411490.6.peg.2148 [g257]

21. Lipoamide synthase, EC 1.2.4.1
   S-Acetyldihydrolipoamide + Thiamine diphosphate -> Hydroxy ethyl Thiamin diphosphate + lipoamide  (cytosol)

Subsystem: Valine, leucine, and isoleucine metabolism